bin26.mdl (vicru93/Community-scale-metabolic-modelling-in-AD): Nitrogen metabolism
Organism: an organism or community that the file does not name
4 reactions and 8 genes.
The model file names no subsystems; reactions are grouped by the subsystem or pathway that their identifiers have in BiGG, VMH, KEGG or MetaCyc, so a group may be only a fragment of its pathway.

1. carbonate hydro-lyase (carbon-dioxide-forming), EC 4.2.1.1
   H+ + H2CO3 ⇌ H2O + CO2  (cytosol)
   Genes: bin26.fa_assembly.RAST.CDS.2071_mRNA and bin26.fa_assembly.RAST.CDS.2071

2. ammonia:NAD+ oxidoreductase, EC 1.7.99.1, 1.7.1.10
   H2O + NAD + NH3 ⇌ NADH + 2 H+ + Hydroxylamine  (cytosol)
   Genes: bin26.fa_assembly.RAST.CDS.1895 and bin26.fa_assembly.RAST.CDS.2087 and bin26.fa_assembly.RAST.CDS.1894 and bin26.fa_assembly.RAST.CDS.1894_mRNA and bin26.fa_assembly.RAST.CDS.2087_mRNA and bin26.fa_assembly.RAST.CDS.1895_mRNA

3. carbamate hydro-lyase, EC 4.2.1.104, 3.5.1.110
   2 H+ + Carbamate → CO2 + NH3  (cytosol)

4. nitrite Reductase (Ubiquinole-8, periplasm)
   2 H+ + Nitrite + 3 Ubiquinol-8 → 2 H2O + NH3 + 3 Ubiquinone-8  (cytosol)

Genes: bin26.fa_assembly.RAST.CDS.2071_mRNA, bin26.fa_assembly.RAST.CDS.2071, bin26.fa_assembly.RAST.CDS.1895, bin26.fa_assembly.RAST.CDS.2087, bin26.fa_assembly.RAST.CDS.1894, bin26.fa_assembly.RAST.CDS.1894_mRNA, bin26.fa_assembly.RAST.CDS.2087_mRNA, bin26.fa_assembly.RAST.CDS.1895_mRNA